Metabolic pathways - Paraprevotella clara (part 1 of 5)
KEGG pathway pclr01100
Organism: Paraprevotella clara (Prokaryotes > Bacteria > Bacteroidota > Paraprevotella)
Derived from the reference map by orthology, which does not show that the pathway is active here.
Class: Pathway map

[Fatty acid biosynthesis, elongation (module M00083, complete in this genome)]
1) Acetyl-[acyl-carrier protein] + Malonyl-[acyl-carrier protein] <=> Acetoacetyl-[acp]. Acetyl-[acyl-carrier protein] + Malonyl-[acyl-carrier protein] <=> Acetoacetyl-[acp] + CO2 + Acyl-carrier protein (R04355, EC 2.3.1.179, 2.3.1.41). Catalysed by 3-oxoacyl-[acyl-carrier-protein] synthase I: fabB (PC1C4_19750); 3-oxoacyl-[acyl-carrier-protein] synthase II: PC1C4_05210.
2) Acetoacetyl-[acp] <=> (3R)-3-Hydroxybutanoyl-[acyl-carrier protein]. (3R)-3-Hydroxybutanoyl-[acyl-carrier protein] + NADP+ <=> Acetoacetyl-[acp] + NADPH + H+ (R04533, EC 1.1.1.100). Catalysed by 3-oxoacyl-[acyl-carrier protein] reductase: PC1C4_05550, PC1C4_19800.
3) (3R)-3-Hydroxybutanoyl-[acyl-carrier protein] <=> But-2-enoyl-[acyl-carrier protein]. (3R)-3-Hydroxybutanoyl-[acyl-carrier protein] <=> But-2-enoyl-[acyl-carrier protein] + H2O (R04428, EC 4.2.1.59). Catalysed by UDP-3-O-[3-hydroxymyristoyl] N-acetylglucosamine deacetylase / 3-hydroxyacyl-[acyl-carrier-protein] dehydratase: lpxC_fabZ (PC1C4_29590).
4) But-2-enoyl-[acyl-carrier protein] <=> Butyryl-[acp]. Butyryl-[acp] + NAD+ <=> But-2-enoyl-[acyl-carrier protein] + NADH + H+ (R04429, EC 1.3.1.9). Catalysed by enoyl-[acyl-carrier protein] reductase I: PC1C4_19630; enoyl-[acyl-carrier protein] reductase II: PC1C4_24950. Alternatively: Butyryl-[acp] + NADP+ <=> But-2-enoyl-[acyl-carrier protein] + NADPH + H+ (R04430, EC 1.3.1.10). Catalysed by enoyl-[acyl-carrier protein] reductase I: PC1C4_19630.
5) Butyryl-[acp] + Malonyl-[acyl-carrier protein] <=> 3-Oxohexanoyl-[acp]. Butyryl-[acp] + Malonyl-[acyl-carrier protein] <=> 3-Oxohexanoyl-[acp] + CO2 + Acyl-carrier protein (R04952, EC 2.3.1.179, 2.3.1.41). Catalysed by 3-oxoacyl-[acyl-carrier-protein] synthase I: fabB; 3-oxoacyl-[acyl-carrier-protein] synthase II: PC1C4_05210.
6) 3-Oxohexanoyl-[acp] <=> (3R)-3-Hydroxyhexanoyl-[acyl-carrier protein]. (3R)-3-Hydroxyhexanoyl-[acyl-carrier protein] + NADP+ <=> 3-Oxohexanoyl-[acp] + NADPH + H+ (R04953, EC 1.1.1.100). Catalysed by 3-oxoacyl-[acyl-carrier protein] reductase: PC1C4_05550, PC1C4_19800.
7) (3R)-3-Hydroxyhexanoyl-[acyl-carrier protein] <=> trans-Hex-2-enoyl-[acp]. (3R)-3-Hydroxyhexanoyl-[acyl-carrier protein] <=> trans-Hex-2-enoyl-[acp] + H2O (R04954, EC 4.2.1.59). Catalysed by UDP-3-O-[3-hydroxymyristoyl] N-acetylglucosamine deacetylase / 3-hydroxyacyl-[acyl-carrier-protein] dehydratase: lpxC_fabZ.
8) trans-Hex-2-enoyl-[acp] <=> Hexanoyl-[acp]. Hexanoyl-[acp] + NAD+ <=> trans-Hex-2-enoyl-[acp] + NADH + H+ (R04955, EC 1.3.1.9). Catalysed by enoyl-[acyl-carrier protein] reductase I: PC1C4_19630; enoyl-[acyl-carrier protein] reductase II: PC1C4_24950. Alternatively: Hexanoyl-[acp] + NADP+ <=> trans-Hex-2-enoyl-[acp] + NADPH + H+ (R04956, EC 1.3.1.10). Catalysed by enoyl-[acyl-carrier protein] reductase I: PC1C4_19630.
9) Hexanoyl-[acp] + Malonyl-[acyl-carrier protein] <=> 3-Oxooctanoyl-[acp]. Hexanoyl-[acp] + Malonyl-[acyl-carrier protein] <=> 3-Oxooctanoyl-[acp] + CO2 + Acyl-carrier protein (R04957, EC 2.3.1.179, 2.3.1.41). Catalysed by 3-oxoacyl-[acyl-carrier-protein] synthase I: fabB; 3-oxoacyl-[acyl-carrier-protein] synthase II: PC1C4_05210.
10) 3-Oxooctanoyl-[acp] <=> (3R)-3-Hydroxyoctanoyl-[acyl-carrier protein]. (3R)-3-Hydroxyoctanoyl-[acyl-carrier protein] + NADP+ <=> 3-Oxooctanoyl-[acp] + NADPH + H+ (R04536, EC 1.1.1.100). Catalysed by 3-oxoacyl-[acyl-carrier protein] reductase: PC1C4_05550, PC1C4_19800.
11) (3R)-3-Hydroxyoctanoyl-[acyl-carrier protein] <=> trans-Oct-2-enoyl-[acp]. (3R)-3-Hydroxyoctanoyl-[acyl-carrier protein] <=> trans-Oct-2-enoyl-[acp] + H2O (R04537, EC 4.2.1.59). Catalysed by UDP-3-O-[3-hydroxymyristoyl] N-acetylglucosamine deacetylase / 3-hydroxyacyl-[acyl-carrier-protein] dehydratase: lpxC_fabZ.
12) trans-Oct-2-enoyl-[acp] <=> Octanoyl-[acp]. Octanoyl-[acp] + NAD+ <=> trans-Oct-2-enoyl-[acp] + NADH + H+ (R04958, EC 1.3.1.9). Catalysed by enoyl-[acyl-carrier protein] reductase I: PC1C4_19630; enoyl-[acyl-carrier protein] reductase II: PC1C4_24950. Alternatively: Octanoyl-[acp] + NADP+ <=> trans-Oct-2-enoyl-[acp] + NADPH + H+ (R04959, EC 1.3.1.10). Catalysed by enoyl-[acyl-carrier protein] reductase I: PC1C4_19630.
13) Octanoyl-[acp] + Malonyl-[acyl-carrier protein] <=> 3-Oxodecanoyl-[acp]. Octanoyl-[acp] + Malonyl-[acyl-carrier protein] <=> 3-Oxodecanoyl-[acp] + CO2 + Acyl-carrier protein (R04960, EC 2.3.1.179, 2.3.1.41). Catalysed by 3-oxoacyl-[acyl-carrier-protein] synthase I: fabB; 3-oxoacyl-[acyl-carrier-protein] synthase II: PC1C4_05210.
14) 3-Oxodecanoyl-[acp] <=> (3R)-3-Hydroxydecanoyl-[acyl-carrier protein]. (3R)-3-Hydroxydecanoyl-[acyl-carrier protein] + NADP+ <=> 3-Oxodecanoyl-[acp] + NADPH (R04534, EC 1.1.1.100). Catalysed by 3-oxoacyl-[acyl-carrier protein] reductase: PC1C4_05550, PC1C4_19800.
15) (3R)-3-Hydroxydecanoyl-[acyl-carrier protein] <=> trans-Dec-2-enoyl-[acp]. (3R)-3-Hydroxydecanoyl-[acyl-carrier protein] <=> trans-Dec-2-enoyl-[acp] + H2O (R04535, EC 4.2.1.59). Catalysed by UDP-3-O-[3-hydroxymyristoyl] N-acetylglucosamine deacetylase / 3-hydroxyacyl-[acyl-carrier-protein] dehydratase: lpxC_fabZ.
16) trans-Dec-2-enoyl-[acp] <=> Decanoyl-[acp]. Decanoyl-[acp] + NAD+ <=> trans-Dec-2-enoyl-[acp] + NADH + H+ (R04961, EC 1.3.1.9). Catalysed by enoyl-[acyl-carrier protein] reductase I: PC1C4_19630; enoyl-[acyl-carrier protein] reductase II: PC1C4_24950. Alternatively: Decanoyl-[acp] + NADP+ <=> trans-Dec-2-enoyl-[acp] + NADPH + H+ (R04962, EC 1.3.1.10). Catalysed by enoyl-[acyl-carrier protein] reductase I: PC1C4_19630.
17) Decanoyl-[acp] + Malonyl-[acyl-carrier protein] <=> 3-Oxododecanoyl-[acp]. Decanoyl-[acp] + Malonyl-[acyl-carrier protein] <=> 3-Oxododecanoyl-[acp] + CO2 + Acyl-carrier protein (R04963, EC 2.3.1.179, 2.3.1.41). Catalysed by 3-oxoacyl-[acyl-carrier-protein] synthase I: fabB; 3-oxoacyl-[acyl-carrier-protein] synthase II: PC1C4_05210.
18) 3-Oxododecanoyl-[acp] <=> (3R)-3-Hydroxydodecanoyl-[acyl-carrier protein]. (3R)-3-Hydroxydodecanoyl-[acyl-carrier protein] + NADP+ <=> 3-Oxododecanoyl-[acp] + NADPH + H+ (R04964, EC 1.1.1.100). Catalysed by 3-oxoacyl-[acyl-carrier protein] reductase: PC1C4_05550, PC1C4_19800.
19) (3R)-3-Hydroxydodecanoyl-[acyl-carrier protein] <=> trans-Dodec-2-enoyl-[acp]. (3R)-3-Hydroxydodecanoyl-[acyl-carrier protein] <=> trans-Dodec-2-enoyl-[acp] + H2O (R04965, EC 4.2.1.59). Catalysed by UDP-3-O-[3-hydroxymyristoyl] N-acetylglucosamine deacetylase / 3-hydroxyacyl-[acyl-carrier-protein] dehydratase: lpxC_fabZ.
20) trans-Dodec-2-enoyl-[acp] <=> Dodecanoyl-[acyl-carrier protein]. Dodecanoyl-[acyl-carrier protein] + NAD+ <=> trans-Dodec-2-enoyl-[acp] + NADH + H+ (R04724, EC 1.3.1.9). Catalysed by enoyl-[acyl-carrier protein] reductase I: PC1C4_19630; enoyl-[acyl-carrier protein] reductase II: PC1C4_24950. Alternatively: Dodecanoyl-[acyl-carrier protein] + NADP+ <=> trans-Dodec-2-enoyl-[acp] + NADPH + H+ (R04725, EC 1.3.1.10). Catalysed by enoyl-[acyl-carrier protein] reductase I: PC1C4_19630.
21) Dodecanoyl-[acyl-carrier protein] + Malonyl-[acyl-carrier protein] <=> 3-Oxotetradecanoyl-[acp]. Dodecanoyl-[acyl-carrier protein] + Malonyl-[acyl-carrier protein] <=> 3-Oxotetradecanoyl-[acp] + CO2 + Acyl-carrier protein (R04726, EC 2.3.1.179, 2.3.1.41). Catalysed by 3-oxoacyl-[acyl-carrier-protein] synthase I: fabB; 3-oxoacyl-[acyl-carrier-protein] synthase II: PC1C4_05210.
22) 3-Oxotetradecanoyl-[acp] <=> (3R)-3-Hydroxytetradecanoyl-[acyl-carrier protein]. (3R)-3-Hydroxytetradecanoyl-[acyl-carrier protein] + NADP+ <=> 3-Oxotetradecanoyl-[acp] + NADPH + H+ (R04566, EC 1.1.1.100). Catalysed by 3-oxoacyl-[acyl-carrier protein] reductase: PC1C4_05550, PC1C4_19800.
23) (3R)-3-Hydroxytetradecanoyl-[acyl-carrier protein] <=> trans-Tetradec-2-enoyl-[acp]. (3R)-3-Hydroxytetradecanoyl-[acyl-carrier protein] <=> trans-Tetradec-2-enoyl-[acp] + H2O (R04568, EC 4.2.1.59). Catalysed by UDP-3-O-[3-hydroxymyristoyl] N-acetylglucosamine deacetylase / 3-hydroxyacyl-[acyl-carrier-protein] dehydratase: lpxC_fabZ.
24) trans-Tetradec-2-enoyl-[acp] <=> Tetradecanoyl-[acp]. Tetradecanoyl-[acp] + NAD+ <=> trans-Tetradec-2-enoyl-[acp] + NADH + H+ (R04966, EC 1.3.1.9). Catalysed by enoyl-[acyl-carrier protein] reductase I: PC1C4_19630; enoyl-[acyl-carrier protein] reductase II: PC1C4_24950. Alternatively: Tetradecanoyl-[acp] + NADP+ <=> trans-Tetradec-2-enoyl-[acp] + NADPH + H+ (R04967, EC 1.3.1.10). Catalysed by enoyl-[acyl-carrier protein] reductase I: PC1C4_19630.
25) Tetradecanoyl-[acp] + Malonyl-[acyl-carrier protein] <=> 3-Oxohexadecanoyl-[acp]. Tetradecanoyl-[acp] + Malonyl-[acyl-carrier protein] <=> 3-Oxohexadecanoyl-[acp] + CO2 + Acyl-carrier protein (R04968, EC 2.3.1.179, 2.3.1.41). Catalysed by 3-oxoacyl-[acyl-carrier-protein] synthase I: fabB; 3-oxoacyl-[acyl-carrier-protein] synthase II: PC1C4_05210.
26) 3-Oxohexadecanoyl-[acp] <=> (3R)-3-Hydroxypalmitoyl-[acyl-carrier protein]. (3R)-3-Hydroxypalmitoyl-[acyl-carrier protein] + NADP+ <=> 3-Oxohexadecanoyl-[acp] + NADPH + H+ (R04543, EC 1.1.1.100). Catalysed by 3-oxoacyl-[acyl-carrier protein] reductase: PC1C4_05550, PC1C4_19800.
27) (3R)-3-Hydroxypalmitoyl-[acyl-carrier protein] <=> trans-Hexadec-2-enoyl-[acp]. (3R)-3-Hydroxypalmitoyl-[acyl-carrier protein] <=> trans-Hexadec-2-enoyl-[acp] + H2O (R04544, EC 4.2.1.59). Catalysed by UDP-3-O-[3-hydroxymyristoyl] N-acetylglucosamine deacetylase / 3-hydroxyacyl-[acyl-carrier-protein] dehydratase: lpxC_fabZ.
28) trans-Hexadec-2-enoyl-[acp] <=> Hexadecanoyl-[acp]. Hexadecanoyl-[acp] + NAD+ <=> trans-Hexadec-2-enoyl-[acp] + NADH + H+ (R04969, EC 1.3.1.9). Catalysed by enoyl-[acyl-carrier protein] reductase I: PC1C4_19630; enoyl-[acyl-carrier protein] reductase II: PC1C4_24950. Alternatively: Hexadecanoyl-[acp] + NADP+ <=> trans-Hexadec-2-enoyl-[acp] + NADPH + H+ (R04970, EC 1.3.1.10). Catalysed by enoyl-[acyl-carrier protein] reductase I: PC1C4_19630.

[Tetrahydrofolate biosynthesis, GTP => THF (module M00126, complete in this genome)]
1) GTP <=> Formamidopyrimidine nucleoside triphosphate. GTP + H2O <=> Formamidopyrimidine nucleoside triphosphate (R00428, EC 3.5.4.16). Catalysed by GTP cyclohydrolase IA: folE (PC1C4_01260).
2) Formamidopyrimidine nucleoside triphosphate <=> 2,5-Diaminopyrimidine nucleoside triphosphate. Formamidopyrimidine nucleoside triphosphate + H2O <=> 2,5-Diaminopyrimidine nucleoside triphosphate + Formate (R05046, EC 3.5.4.16). Catalysed by GTP cyclohydrolase IA: folE.
3) 2,5-Diaminopyrimidine nucleoside triphosphate <=> 2,5-Diamino-6-(5'-triphosphoryl-3',4'-trihydroxy-2'-oxopentyl)-amino-4-oxopyrimidine (R05048, EC 3.5.4.16). Catalysed by GTP cyclohydrolase IA: folE.
4) 2,5-Diamino-6-(5'-triphosphoryl-3',4'-trihydroxy-2'-oxopentyl)-amino-4-oxopyrimidine <=> 7,8-Dihydroneopterin 3'-triphosphate. 7,8-Dihydroneopterin 3'-triphosphate + H2O <=> 2,5-Diamino-6-(5'-triphosphoryl-3',4'-trihydroxy-2'-oxopentyl)-amino-4-oxopyrimidine (R04639, EC 3.5.4.16). Catalysed by GTP cyclohydrolase IA: folE.
5) 7,8-Dihydroneopterin 3'-triphosphate <=> Dihydroneopterin phosphate. Reaction R04638. No gene is listed for this step.
6) Dihydroneopterin phosphate <=> 7,8-Dihydroneopterin. Reaction R04621. No gene is listed for this step.
Alternative to steps 5-6: 7,8-Dihydroneopterin 3'-triphosphate <=> 7,8-Dihydroneopterin. 7,8-Dihydroneopterin 3'-triphosphate + 3 H2O <=> 7,8-Dihydroneopterin + 3 Orthophosphate (R04620, EC 3.1.3.1). Catalysed by alkaline phosphatase: PC1C4_08640.
7) 7,8-Dihydroneopterin <=> 6-(Hydroxymethyl)-7,8-dihydropterin. 7,8-Dihydroneopterin <=> Glycolaldehyde + 6-(Hydroxymethyl)-7,8-dihydropterin (R03504, EC 4.1.2.25). Catalysed by 7,8-dihydroneopterin aldolase/epimerase/oxygenase: PC1C4_00050.
8) 6-(Hydroxymethyl)-7,8-dihydropterin <=> 6-Hydroxymethyl-7,8-dihydropterin diphosphate. ATP + 6-(Hydroxymethyl)-7,8-dihydropterin <=> AMP + 6-Hydroxymethyl-7,8-dihydropterin diphosphate (R03503, EC 2.7.6.3). Catalysed by 2-amino-4-hydroxy-6-hydroxymethyldihydropteridine diphosphokinase: PC1C4_06490, PC1C4_21820.
9) From the product of step 7: 6-(Hydroxymethyl)-7,8-dihydropterin <=> Dihydropteroate. 6-(Hydroxymethyl)-7,8-dihydropterin + 4-Aminobenzoate <=> Dihydropteroate + H2O (R03066, EC 2.5.1.15). Catalysed by dihydropteroate synthase: PC1C4_12550.
10) From the product of step 8: 6-Hydroxymethyl-7,8-dihydropterin diphosphate <=> Dihydropteroate. 6-Hydroxymethyl-7,8-dihydropterin diphosphate + 4-Aminobenzoate <=> Diphosphate + Dihydropteroate (R03067, EC 2.5.1.15). Catalysed by dihydropteroate synthase: PC1C4_12550.
11) Dihydropteroate <=> Dihydrofolate. ATP + Dihydropteroate + L-Glutamate <=> ADP + Orthophosphate + Dihydrofolate (R02237, EC 6.3.2.12, 6.3.2.17). Catalysed by dihydrofolate synthase / folylpolyglutamate synthase: PC1C4_19970.
12) Dihydrofolate <=> Tetrahydrofolate. Tetrahydrofolate + NAD+ <=> Dihydrofolate + NADH + H+ (R00936, EC 1.5.1.3). Catalysed by dihydrofolate reductase: PC1C4_11010. Alternatively: Tetrahydrofolate + NADP+ <=> Dihydrofolate + NADPH + H+ (R00939, EC 1.5.1.3). Catalysed by dihydrofolate reductase: PC1C4_11010.

[Valine/isoleucine biosynthesis, pyruvate => valine / 2-oxobutanoate => isoleucine (module M00019, complete in this genome)]
1) Pyruvate <=> (S)-2-Acetolactate. (S)-2-Acetolactate + CO2 <=> 2 Pyruvate (R00226, EC 2.2.1.6). Catalysed by acetolactate synthase I/II/III large subunit: PC1C4_13520; acetolactate synthase I/III small subunit: PC1C4_13530.
2) (S)-2-Acetolactate <=> 3-Hydroxy-3-methyl-2-oxobutanoic acid (R05071, EC 1.1.1.86). Catalysed by ketol-acid reductoisomerase: PC1C4_13550.
3) 3-Hydroxy-3-methyl-2-oxobutanoic acid => (R)-2,3-Dihydroxy-3-methylbutanoate. (R)-2,3-Dihydroxy-3-methylbutanoate + NADP+ <=> 3-Hydroxy-3-methyl-2-oxobutanoic acid + NADPH + H+ (R04440, EC 1.1.1.86). Catalysed by ketol-acid reductoisomerase: PC1C4_13550.
Alternative to steps 2-3: (S)-2-Acetolactate => (R)-2,3-Dihydroxy-3-methylbutanoate. (R)-2,3-Dihydroxy-3-methylbutanoate + NADP+ <=> (S)-2-Acetolactate + NADPH + H+ (R04439, EC 1.1.1.86). Catalysed by ketol-acid reductoisomerase: PC1C4_13550.
4) (R)-2,3-Dihydroxy-3-methylbutanoate <=> 3-Methyl-2-oxobutanoic acid. (R)-2,3-Dihydroxy-3-methylbutanoate <=> 3-Methyl-2-oxobutanoic acid + H2O (R04441, EC 4.2.1.9). Catalysed by dihydroxy-acid dehydratase: ilvD (PC1C4_13510).
5) 3-Methyl-2-oxobutanoic acid <=> L-Valine. L-Valine + 2-Oxoglutarate <=> 3-Methyl-2-oxobutanoic acid + L-Glutamate (R01214, EC 2.6.1.42). Catalysed by branched-chain amino acid aminotransferase: PC1C4_11370.
6) New starting compound: 2-Oxobutanoate <=> (S)-2-Aceto-2-hydroxybutanoate. Pyruvate + 2-Oxobutanoate <=> (S)-2-Aceto-2-hydroxybutanoate + CO2 (R08648, EC 2.2.1.6). Catalysed by acetolactate synthase I/II/III large subunit: PC1C4_13520; acetolactate synthase I/III small subunit: PC1C4_13530.
7) (S)-2-Aceto-2-hydroxybutanoate <=> (R)-3-Hydroxy-3-methyl-2-oxopentanoate (R05069, EC 1.1.1.86). Catalysed by ketol-acid reductoisomerase: PC1C4_13550.
8) (R)-3-Hydroxy-3-methyl-2-oxopentanoate => (R)-2,3-Dihydroxy-3-methylpentanoate. (R)-2,3-Dihydroxy-3-methylpentanoate + NADP+ <=> (R)-3-Hydroxy-3-methyl-2-oxopentanoate + NADPH + H+ (R05068, EC 1.1.1.86). Catalysed by ketol-acid reductoisomerase: PC1C4_13550.
9) (R)-2,3-Dihydroxy-3-methylpentanoate <=> (S)-3-Methyl-2-oxopentanoic acid. (R)-2,3-Dihydroxy-3-methylpentanoate <=> (S)-3-Methyl-2-oxopentanoic acid + H2O (R05070, EC 4.2.1.9). Catalysed by dihydroxy-acid dehydratase: ilvD.
10) (S)-3-Methyl-2-oxopentanoic acid <=> L-Isoleucine. L-Isoleucine + 2-Oxoglutarate <=> (S)-3-Methyl-2-oxopentanoic acid + L-Glutamate (R02199, EC 2.6.1.42). Catalysed by branched-chain amino acid aminotransferase: PC1C4_11370.

[Histidine biosynthesis, PRPP => histidine (module M00026, complete in this genome)]
1) 5-Phospho-alpha-D-ribose 1-diphosphate <=> 1-(5-Phospho-D-ribosyl)-ATP. 1-(5-Phospho-D-ribosyl)-ATP + Diphosphate <=> ATP + 5-Phospho-alpha-D-ribose 1-diphosphate (R01071, EC 2.4.2.17). Catalysed by ATP phosphoribosyltransferase: hisG (PC1C4_16300).
2) 1-(5-Phospho-D-ribosyl)-ATP <=> Phosphoribosyl-AMP. 1-(5-Phospho-D-ribosyl)-ATP + H2O <=> Phosphoribosyl-AMP + Diphosphate (R04035, EC 3.6.1.31). Catalysed by phosphoribosyl-AMP cyclohydrolase / phosphoribosyl-ATP pyrophosphohydrolase: hisI (PC1C4_24210).
3) Phosphoribosyl-AMP <=> 5-(5-Phospho-D-ribosylaminoformimino)-1-(5-phosphoribosyl)-imidazole-4-carboxamide. Phosphoribosyl-AMP + H2O <=> 5-(5-Phospho-D-ribosylaminoformimino)-1-(5-phosphoribosyl)-imidazole-4-carboxamide (R04037, EC 3.5.4.19). Catalysed by phosphoribosyl-AMP cyclohydrolase / phosphoribosyl-ATP pyrophosphohydrolase: hisI.
4) 5-(5-Phospho-D-ribosylaminoformimino)-1-(5-phosphoribosyl)-imidazole-4-carboxamide <=> N-(5'-Phospho-D-1'-ribulosylformimino)-5-amino-1-(5''-phospho-D-ribosyl)-4-imidazolecarboxamide (R04640, EC 5.3.1.16). Catalysed by phosphoribosylformimino-5-aminoimidazole carboxamide ribotide isomerase: hisA (PC1C4_24190).
5) N-(5'-Phospho-D-1'-ribulosylformimino)-5-amino-1-(5''-phospho-D-ribosyl)-4-imidazolecarboxamide <=> D-erythro-1-(Imidazol-4-yl)glycerol 3-phosphate. N-(5'-Phospho-D-1'-ribulosylformimino)-5-amino-1-(5''-phospho-D-ribosyl)-4-imidazolecarboxamide + L-Glutamine <=> D-erythro-1-(Imidazol-4-yl)glycerol 3-phosphate + 1-(5'-Phosphoribosyl)-5-amino-4-imidazolecarboxamide + L-Glutamate (R04558, EC 4.3.2.10). Catalysed by imidazole glycerol-phosphate synthase subunit HisF: hisF (PC1C4_24200); imidazole glycerol-phosphate synthase subunit HisH: hisH (PC1C4_24180).
6) D-erythro-1-(Imidazol-4-yl)glycerol 3-phosphate <=> 3-(Imidazol-4-yl)-2-oxopropyl phosphate. D-erythro-1-(Imidazol-4-yl)glycerol 3-phosphate <=> 3-(Imidazol-4-yl)-2-oxopropyl phosphate + H2O (R03457, EC 4.2.1.19). Catalysed by imidazoleglycerol-phosphate dehydratase / histidinol-phosphatase: hisB (PC1C4_16330).
7) 3-(Imidazol-4-yl)-2-oxopropyl phosphate <=> L-Histidinol phosphate. L-Histidinol phosphate + 2-Oxoglutarate <=> 3-(Imidazol-4-yl)-2-oxopropyl phosphate + L-Glutamate (R03243, EC 2.6.1.9). Catalysed by histidinol-phosphate aminotransferase: hisC (PC1C4_16320).
8) L-Histidinol phosphate <=> L-Histidinol. L-Histidinol phosphate + H2O <=> L-Histidinol + Orthophosphate (R03013, EC 3.1.3.15). Catalysed by imidazoleglycerol-phosphate dehydratase / histidinol-phosphatase: hisB.
9) L-Histidinol <=> L-Histidinal. L-Histidinol + NAD+ <=> L-Histidinal + NADH + H+ (R03012, EC 1.1.1.23). Catalysed by histidinol dehydrogenase: hisD (PC1C4_16310).
10) L-Histidinal <=> L-Histidine. L-Histidinal + H2O + NAD+ <=> L-Histidine + NADH + H+ (R01163, EC 1.1.1.23). Catalysed by histidinol dehydrogenase: hisD.

[Cobalamin biosynthesis, cobyrinate a,c-diamide => cobalamin (module M00122, complete in this genome)]
1) Cob(II)yrinate a,c diamide <=> Adenosyl cobyrinate a,c diamide. 2 ATP + 2 Cob(II)yrinate a,c diamide + [Reduced NADPH---hemoprotein reductase] <=> 2 Triphosphate + 2 Adenosyl cobyrinate a,c diamide + [Oxidized NADPH---hemoprotein reductase] (R12184, EC 2.5.1.17). Catalysed by cob(I)alamin adenosyltransferase: PC1C4_02940.
2) Adenosyl cobyrinate a,c diamide <=> Adenosyl cobyrinate hexaamide. Adenosyl cobyrinate a,c diamide + 4 L-Glutamine + 4 ATP + 4 H2O <=> Adenosyl cobyrinate hexaamide + 4 L-Glutamate + 4 Orthophosphate + 4 ADP (R05225, EC 6.3.5.10). Catalysed by adenosylcobyric acid synthase: cobQ (PC1C4_11920).
3) Adenosyl cobyrinate hexaamide <=> Adenosyl cobinamide. ATP + Adenosyl cobyrinate hexaamide + (R)-1-Aminopropan-2-ol <=> ADP + Orthophosphate + Adenosyl cobinamide (R07302, EC 6.3.1.10). Catalysed by adenosylcobinamide-phosphate synthase: cobD (PC1C4_11930).
4) Adenosyl cobinamide <=> Adenosyl cobinamide phosphate. Adenosyl cobinamide + ATP <=> Adenosyl cobinamide phosphate + ADP (R05221, EC 2.7.1.156). Catalysed by adenosylcobinamide kinase / adenosylcobinamide-phosphate guanylyltransferase: PC1C4_12090. Alternatively: Adenosyl cobinamide + GTP <=> Adenosyl cobinamide phosphate + GDP (R06558, EC 2.7.1.156). Catalysed by adenosylcobinamide kinase / adenosylcobinamide-phosphate guanylyltransferase: PC1C4_12090.
Alternative to steps 3-4: Adenosyl cobyrinate hexaamide <=> Adenosyl cobinamide phosphate. Adenosyl cobyrinate hexaamide + D-1-Aminopropan-2-ol O-phosphate + ATP <=> Adenosyl cobinamide phosphate + ADP + Orthophosphate (R06529, EC 6.3.1.10). Catalysed by adenosylcobinamide-phosphate synthase: cobD.
5) Adenosyl cobinamide phosphate <=> Adenosine-GDP-cobinamide. Adenosyl cobinamide phosphate + GTP <=> Adenosine-GDP-cobinamide + Diphosphate (R05222, EC 2.7.7.62). Catalysed by adenosylcobinamide kinase / adenosylcobinamide-phosphate guanylyltransferase: PC1C4_12090.
6) New starting compound: Dimethylbenzimidazole <=> N1-(5-Phospho-alpha-D-ribosyl)-5,6-dimethylbenzimidazole. Nicotinate D-ribonucleotide + Dimethylbenzimidazole <=> Nicotinate + N1-(5-Phospho-alpha-D-ribosyl)-5,6-dimethylbenzimidazole + H+ (R04148, EC 2.4.2.21). Catalysed by nicotinate-nucleotide--dimethylbenzimidazole phosphoribosyltransferase: cobT (PC1C4_12080).
7) N1-(5-Phospho-alpha-D-ribosyl)-5,6-dimethylbenzimidazole <=> alpha-Ribazole. N1-(5-Phospho-alpha-D-ribosyl)-5,6-dimethylbenzimidazole + H2O <=> alpha-Ribazole + Orthophosphate (R04594, EC 3.1.3.73). Catalysed by alpha-ribazole phosphatase: PC1C4_12060.
8) Adenosine-GDP-cobinamide + alpha-Ribazole <=> Cobamide coenzyme. Cobamide coenzyme + GMP <=> Adenosine-GDP-cobinamide + alpha-Ribazole (R05223, EC 2.7.8.26). Catalysed by adenosylcobinamide-GDP ribazoletransferase: cobS (PC1C4_12070).

[Lysine biosynthesis, DAP aminotransferase pathway, aspartate => lysine (module M00527, complete in this genome)]
1) L-Aspartate <=> 4-Phospho-L-aspartate. ATP + L-Aspartate <=> ADP + 4-Phospho-L-aspartate (R00480, EC 2.7.2.4). Catalysed by aspartate kinase: PC1C4_24230; bifunctional aspartokinase / homoserine dehydrogenase 1: thrA (PC1C4_11870).
2) 4-Phospho-L-aspartate <=> L-Aspartate 4-semialdehyde. L-Aspartate 4-semialdehyde + Orthophosphate + NADP+ <=> 4-Phospho-L-aspartate + NADPH + H+ (R02291, EC 1.2.1.11). Catalysed by aspartate-semialdehyde dehydrogenase: asd (PC1C4_09530).
3) L-Aspartate 4-semialdehyde <=> (2S,4S)-4-Hydroxy-2,3,4,5-tetrahydrodipicolinate. L-Aspartate 4-semialdehyde + Pyruvate <=> (2S,4S)-4-Hydroxy-2,3,4,5-tetrahydrodipicolinate + H2O (R10147, EC 4.3.3.7). Catalysed by 4-hydroxy-tetrahydrodipicolinate synthase: dapA (PC1C4_23220).
4) (2S,4S)-4-Hydroxy-2,3,4,5-tetrahydrodipicolinate <=> 2,3,4,5-Tetrahydrodipicolinate. 2,3,4,5-Tetrahydrodipicolinate + NAD+ + H2O <=> (2S,4S)-4-Hydroxy-2,3,4,5-tetrahydrodipicolinate + NADH + H+ (R04198, EC 1.17.1.8). Catalysed by 4-hydroxy-tetrahydrodipicolinate reductase: PC1C4_07470. Alternatively: 2,3,4,5-Tetrahydrodipicolinate + NADP+ + H2O <=> (2S,4S)-4-Hydroxy-2,3,4,5-tetrahydrodipicolinate + NADPH + H+ (R04199, EC 1.17.1.8). Catalysed by 4-hydroxy-tetrahydrodipicolinate reductase: PC1C4_07470.
5) 2,3,4,5-Tetrahydrodipicolinate <=> LL-2,6-Diaminoheptanedioate. LL-2,6-Diaminoheptanedioate + 2-Oxoglutarate <=> 2,3,4,5-Tetrahydrodipicolinate + L-Glutamate + H2O (R07613, EC 2.6.1.83). Catalysed by LL-diaminopimelate aminotransferase: PC1C4_12120, dapL (PC1C4_13400).
6) LL-2,6-Diaminoheptanedioate <=> meso-2,6-Diaminoheptanedioate (R02735, EC 5.1.1.7). Catalysed by diaminopimelate epimerase: dapF (PC1C4_13410).
7) meso-2,6-Diaminoheptanedioate <=> L-Lysine. meso-2,6-Diaminoheptanedioate <=> L-Lysine + CO2 (R00451, EC 4.1.1.20). Catalysed by diaminopimelate decarboxylase: lysA (PC1C4_24240).

[Tryptophan biosynthesis, chorismate => tryptophan (module M00023, complete in this genome)]
1) Chorismate <=> Anthranilate. Chorismate + Ammonia <=> Anthranilate + Pyruvate + H2O (R00985, EC 4.1.3.27). Catalysed by anthranilate synthase component I: PC1C4_20620; anthranilate synthase component II: PC1C4_20610. Alternatively: Chorismate + L-Glutamine <=> Anthranilate + Pyruvate + L-Glutamate (R00986, EC 4.1.3.27). Catalysed by anthranilate synthase component I: PC1C4_20620; anthranilate synthase component II: PC1C4_20610.
2) Anthranilate <=> N-(5-Phospho-D-ribosyl)anthranilate. N-(5-Phospho-D-ribosyl)anthranilate + Diphosphate <=> Anthranilate + 5-Phospho-alpha-D-ribose 1-diphosphate (R01073, EC 2.4.2.18). Catalysed by anthranilate phosphoribosyltransferase: trpD (PC1C4_20570).
3) N-(5-Phospho-D-ribosyl)anthranilate <=> 1-(2-Carboxyphenylamino)-1-deoxy-D-ribulose 5-phosphate (R03509, EC 5.3.1.24). Catalysed by phosphoribosylanthranilate isomerase: trpF (PC1C4_20550).
4) 1-(2-Carboxyphenylamino)-1-deoxy-D-ribulose 5-phosphate <=> Indoleglycerol phosphate. 1-(2-Carboxyphenylamino)-1-deoxy-D-ribulose 5-phosphate <=> Indoleglycerol phosphate + CO2 + H2O (R03508, EC 4.1.1.48). Catalysed by indole-3-glycerol phosphate synthase: trpC (PC1C4_20560).
5) Indoleglycerol phosphate <=> L-Tryptophan. L-Serine + Indoleglycerol phosphate <=> L-Tryptophan + D-Glyceraldehyde 3-phosphate + H2O (R02722, EC 4.2.1.20). Catalysed by tryptophan synthase alpha chain: trpA (PC1C4_20540); tryptophan synthase beta chain: trpB (PC1C4_20630); tryptophan synthase beta chain: PC1C4_12250.

[De novo pyrimidine biosynthesis, glutamine (+ PRPP) => UMP (module M00051, complete in this genome)]
1) L-Glutamine <=> Carbamoyl phosphate. 2 ATP + L-Glutamine + HCO3- + H2O <=> 2 ADP + Orthophosphate + L-Glutamate + Carbamoyl phosphate (R00575, EC 6.3.5.5). Catalysed by carbamoyl-phosphate synthase large subunit: PC1C4_25090, PC1C4_25750; carbamoyl-phosphate synthase small subunit: carA (PC1C4_25100).
2) Carbamoyl phosphate <=> N-Carbamoyl-L-aspartate. Carbamoyl phosphate + L-Aspartate <=> Orthophosphate + N-Carbamoyl-L-aspartate (R01397, EC 2.1.3.2). Catalysed by aspartate carbamoyltransferase catalytic subunit: pyrB (PC1C4_21780); aspartate carbamoyltransferase regulatory subunit: pyrI (PC1C4_21770).
3) N-Carbamoyl-L-aspartate <=> (S)-Dihydroorotate. (S)-Dihydroorotate + H2O <=> N-Carbamoyl-L-aspartate (R01993, EC 3.5.2.3). Catalysed by dihydroorotase: PC1C4_15500.
4) (S)-Dihydroorotate <=> Orotate. (S)-Dihydroorotate + NAD+ <=> Orotate + H+ + NADH (R01869, EC 1.3.1.14). Catalysed by dihydroorotate dehydrogenase electron transfer subunit: pyrK (PC1C4_24350); dihydroorotate dehydrogenase (NAD+) catalytic subunit: pyrD (PC1C4_24340).
5) Orotate + 5-Phospho-alpha-D-ribose 1-diphosphate <=> Orotidine 5'-phosphate. Orotidine 5'-phosphate + Diphosphate <=> Orotate + 5-Phospho-alpha-D-ribose 1-diphosphate (R01870, EC 2.4.2.10). Catalysed by orotate phosphoribosyltransferase: pyrE (PC1C4_03760).
6) Orotidine 5'-phosphate <=> UMP. Orotidine 5'-phosphate <=> UMP + CO2 (R00965, EC 4.1.1.23). Catalysed by orotidine-5'-phosphate decarboxylase: pyrF (PC1C4_29570).

[Guanine ribonucleotide biosynthesis, IMP => GDP,GTP (module M00050, complete in this genome)]
1) IMP <=> Xanthosine 5'-phosphate. IMP + NAD+ + H2O <=> Xanthosine 5'-phosphate + NADH + H+ (R01130, EC 1.1.1.205). Catalysed by IMP dehydrogenase: guaB (PC1C4_00790).
2) Xanthosine 5'-phosphate <=> GMP. ATP + Xanthosine 5'-phosphate + Ammonia <=> AMP + Diphosphate + GMP (R01230, EC 6.3.5.2). Catalysed by GMP synthase (glutamine-hydrolysing): guaA (PC1C4_27130). Alternatively: ATP + Xanthosine 5'-phosphate + L-Glutamine + H2O <=> AMP + Diphosphate + GMP + L-Glutamate (R01231, EC 6.3.5.2). Catalysed by GMP synthase (glutamine-hydrolysing): guaA.
3) GMP <=> GDP. ATP + GMP <=> ADP + GDP (R00332, EC 2.7.4.8). Catalysed by guanylate kinase: gmk (PC1C4_00490).
4) GDP <=> GTP. ATP + GDP <=> ADP + GTP (R00330, EC 2.7.4.6). Catalysed by nucleoside-diphosphate kinase: PC1C4_01310.

[Pyrimidine ribonucleotide biosynthesis, UMP => UDP/UTP,CDP/CTP (module M00052, complete in this genome)]
1) UMP <=> UDP. ATP + UMP <=> ADP + UDP (R00158, EC 2.7.4.22). Catalysed by uridylate kinase: pyrH (PC1C4_10240).
2) UDP <=> UTP. ATP + UDP <=> ADP + UTP (R00156, EC 2.7.4.6). Catalysed by nucleoside-diphosphate kinase: PC1C4_01310.
3) UTP <=> CTP. ATP + UTP + Ammonia <=> ADP + Orthophosphate + CTP (R00571, EC 6.3.4.2). Catalysed by CTP synthase: pyrG (PC1C4_17430). Alternatively: ATP + UTP + L-Glutamine + H2O <=> ADP + Orthophosphate + CTP + L-Glutamate (R00573, EC 6.3.4.2). Catalysed by CTP synthase: pyrG.
4) CTP <=> CDP. ATP + CDP <=> ADP + CTP (R00570, EC 2.7.4.6). Catalysed by nucleoside-diphosphate kinase: PC1C4_01310.

[Pentose phosphate pathway, oxidative phase, glucose-6P => ribulose-5P (module M00006, complete in this genome)]
1) beta-D-Glucose 6-phosphate <=> D-Glucono-1,5-lactone 6-phosphate. beta-D-Glucose 6-phosphate + NADP+ <=> D-Glucono-1,5-lactone 6-phosphate + NADPH + H+ (R02736, EC 1.1.1.363, 1.1.1.49). Catalysed by glucose-6-phosphate 1-dehydrogenase: zwf (PC1C4_10530). Alternatively: beta-D-Glucose 6-phosphate + NAD+ <=> D-Glucono-1,5-lactone 6-phosphate + NADH + H+ (R10907, EC 1.1.1.363). Catalysed by glucose-6-phosphate 1-dehydrogenase: zwf.
2) D-Glucono-1,5-lactone 6-phosphate <=> 6-Phospho-D-gluconate. D-Glucono-1,5-lactone 6-phosphate + H2O <=> 6-Phospho-D-gluconate (R02035, EC 3.1.1.31). Catalysed by 6-phosphogluconolactonase: PC1C4_10540.
3) 6-Phospho-D-gluconate <=> D-Ribulose 5-phosphate. 6-Phospho-D-gluconate + NADP+ <=> D-Ribulose 5-phosphate + CO2 + NADPH + H+ (R01528, EC 1.1.1.44). Catalysed by 6-phosphogluconate dehydrogenase: PC1C4_10520. Alternatively: 6-Phospho-D-gluconate + NAD+ <=> D-Ribulose 5-phosphate + CO2 + NADH + H+ (R10221, EC 1.1.1.343). Catalysed by 6-phosphogluconate dehydrogenase: PC1C4_10520.

[NAD biosynthesis, aspartate => quinolinate => NAD (module M00115, complete in this genome)]
1) L-Aspartate <=> Iminoaspartate. L-Aspartate + Oxygen <=> Iminoaspartate + Hydrogen peroxide (R00481, EC 1.4.3.16). Catalysed by L-aspartate oxidase: PC1C4_06930.
2) Iminoaspartate <=> Quinolinate. Quinolinate + 2 H2O + Orthophosphate <=> Iminoaspartate + Glycerone phosphate (R04292, EC 2.5.1.72). Catalysed by quinolinate synthase: nadA (PC1C4_07000).
3) Quinolinate <=> Nicotinate D-ribonucleotide. Nicotinate D-ribonucleotide + Diphosphate + CO2 <=> Quinolinate + 5-Phospho-alpha-D-ribose 1-diphosphate (R03348, EC 2.4.2.19). Catalysed by nicotinate-nucleotide pyrophosphorylase (carboxylating): PC1C4_24890.
4) Nicotinate D-ribonucleotide <=> Deamino-NAD+. ATP + Nicotinate D-ribonucleotide <=> Diphosphate + Deamino-NAD+ (R03005, EC 2.7.7.18). Catalysed by nicotinate-nucleotide adenylyltransferase: nadD (PC1C4_00510).
5) Deamino-NAD+ <=> NAD+. ATP + Deamino-NAD+ + L-Glutamine + H2O <=> AMP + Diphosphate + NAD+ + L-Glutamate (R00257, EC 6.3.5.1). Catalysed by NAD+ synthase (glutamine-hydrolysing): PC1C4_22830.

[Pantothenate biosynthesis, valine/L-aspartate => pantothenate (module M00119, complete in this genome)]
1) L-Valine <=> 3-Methyl-2-oxobutanoic acid. Reaction R01214 (PC1C4_11370), as in step 5 of module M00019.
2) 3-Methyl-2-oxobutanoic acid <=> 2-Dehydropantoate. 5,10-Methylenetetrahydrofolate + 3-Methyl-2-oxobutanoic acid + H2O <=> Tetrahydrofolate + 2-Dehydropantoate (R01226, EC 2.1.2.11). Catalysed by 3-methyl-2-oxobutanoate hydroxymethyltransferase: panB (PC1C4_18560).
3) 2-Dehydropantoate <=> (R)-Pantoate. (R)-Pantoate + NADP+ <=> 2-Dehydropantoate + NADPH + H+ (R02472, EC 1.1.1.169). Catalysed by 2-dehydropantoate 2-reductase: PC1C4_23190.
4) New starting compound: L-Aspartate <=> beta-Alanine. L-Aspartate <=> beta-Alanine + CO2 (R00489, EC 4.1.1.11). Catalysed by aspartate 1-decarboxylase: panD (PC1C4_27000).
5) (R)-Pantoate + beta-Alanine <=> Pantothenate. ATP + (R)-Pantoate + beta-Alanine <=> AMP + Diphosphate + Pantothenate (R02473, EC 6.3.2.1). Catalysed by pantoate--beta-alanine ligase: panC (PC1C4_27010).
